Achromobacter xylosoxidans DC32_G1318 (cristalzucsd/Achromobacter_xylosoxidans): Exchange and demand reactions
Organism: Achromobacter xylosoxidans
356 reactions.

Boundary reactions, extracellular, both ways: Phosphate; CO2; Iron (Fe3+); H+; Manganese; Succinate; Fe2+; Zinc; Magnesium; Calcium; Nickel; Copper; Selenate; Co2+; H2O; Molybdate; Sulfate; Ammonium; Potassium; Sodium; Chloride; O2; Tungstate; Selenite.
Boundary reactions, extracellular, leaves the system: L-Methionine; L-Methionine Sulfoxide; N-Acetyl-D-glucosamine; Cellobiose; L-Carnitine; Hypoxanthine; L-Isoleucine; Choline; L-Lactate; L-Leucine; D-Gluconate; Nitrate; Ornithine; L-Glutamine; L-Proline; Glycerol; D-Mannose; Adenine; 4-Aminobutanoate; Acetate; 2-Oxoglutarate; L-Alanine; L-Arginine; L-Aspartate; Pyruvate; Thymidine; D-Ribose; L-Tyrosine; Cytidine; Deoxycytidine; Fumarate; D-Sorbitol; L-Glutamate; Guanine; Biotin; Putrescine; Spermidine; Thymine; Xanthosine; D-Glucose; Allantoin; Uracil; L-Valine; Xanthine; Deoxyguanosine; L-Arabinose; D-Fructose; D-Galactose; D-Xylose; Deoxyuridine; Formate; Glycine; Hydrogen; L-Lysine; L-Serine; Thiamin; L-Tryptophan; Deoxyinosine; FMN; Oxidized glutathione; Trimethylamine N-oxide; Acetaldehyde; Melibiose; Sucrose; Trehalose; Hexadecenoate (n-C16:1); D-Lactate; Tetradecenoate (n-C14:1); Hydrogen sulfide; Reduced glutathione; Meso-2,6-Diaminoheptanedioate; N-Acetylneuraminate; AMP; Dihydroxyacetone; L-Fucose; D-Methionine; L-tartrate; Taurine; Maltopentaose; D-Glyceraldehyde; D-Glucuronate; NMN; Urea; D-Fructose 6-phosphate; L-Rhamnose; Tetradecanoate (n-C14:0); Glycolate; D-Glucose 6-phosphate; 2-Dehydro-3-deoxy-D-gluconate; S-Methyl-L-methionine; D-Galactarate; L-Idonate; Indole; 3-hydroxycinnamic acid; Acetoacetate; N-Acetyl-D-mannosamine; D-Galacturonate; Adenosine; Inosine; Glycerol 3-phosphate; Butyrate (n-C4:0); Lactose; Octadecanoate (n-C18:0); Cob(I)alamin; Nicotinate; Deoxyadenosine; D-Serine; D-Glucosamine 6-phosphate; 1,5-Diaminopentane; Octadecenoate (n-C18:1); Cyanate; D-Galactonate; Glycine betaine; Sulfite; L-Ascorbate; Beta-Alanine; Agmatine; Myo-Inositol hexakisphosphate; Phosphonate; Hexanoate (n-C6:0); L-Lyxose; N-Acetylmuramate; Decanoate (n-C10:0); D-Allose; Octanoate (n-C8:0); Gamma-butyrobetaine; L-Xylulose; GDP; GTP; Trimethylamine; D-Fructuronate; Maltotriose; Cobinamide; Aerobactin; Coprogen; Methane; Adenosylcobalamin; Propionate (n-C3:0); Nitric oxide; Flavin adenine dinucleotide oxidized; Methanol; Fe(III)dicitrate; Fe(III)hydroxamate; Ferrichrome; Fe-enterobactin; Generic ferrioxamine-Fe-III; 3 AMP; Guanosine 3 phosphate; 3 UMP; (R)-Glycerate.
Boundary reactions, extracellular, leaves the system: (enterobacterial common antigen)x4 core oligosaccharide lipid A; D-Malate; Mercury charged 2; Protoheme; Methanesulfonate; 2',3'-Cyclic AMP; 2',3'-Cyclic GMP; 2',3'-Cyclic UMP; Sulfoacetate; Butanesulfonate; Ethanesulfonate; Tyramine; IMP; Fe(III)hydoxamate, unloaded; 2,3-diaminopropionate; Cadmium; Enterochelin; Ferrichrome minus Fe(III); Cys Gly; N,N'-diacetylchitobiose; GMP; Hydrogen peroxide; UMP; Pyridoxamine; Fructoselysine; Phosphoethanolamine KDO(2)-lipid (A); Hepta-acylated core oligosaccharide lipid A (E. coli); Ethanolamine; Hexadecanoate (n-C16:0); D-Glucarate; D-Alanine; D-Mannitol; Maltose; (R)-Pantothenate; L-Asparagine; Citrate; L-Malate; D-Glucosamine; Myo-Inositol; L-Phenylalanine; L-Threonine; Uridine; Dodecanoate (n-C12:0); Alpha-D-Ribose 5-phosphate; Glycerol 2-phosphate; Hepta-acylated KDO(2)-lipid (A); CMP; Maltohexaose; Cytosine; Ethanol; Sn-Glycero-3-phosphoethanolamine; Phenylacetaldehyde; L-Histidine; Dimethyl sulfoxide; (S)-Propane-1,2-diol; Phenylpropanoate; N-Acetyl-D-glucosamine 1-phosphate; Galactitol; D-Glucuronate 1-phosphate; L-Threonine O-3-phosphate; Formaldehyde; Pyridoxine; N-Acetyl-D-galactosamine; Sulfur dioxide; Dimethyl sulfide; N-Acetyl-D-galactosamine 1-phosphate; Hydrogen cyanide; Phosphotyrosine; UDP-N-acetyl-D-glucosamine; UDP-N-acetyl-D-galactosamine; UDPglucose; UDPgalactose; UDP-D-glucuronate; 1,4-alpha-D-glucan; O-Phospho-L-serine; Xanthosine 5'-phosphate; DAMP; DIMP C10H12N4O7P; Isethionic acid; Arsenite; Thiocyanate; Ferric 2,3-dihydroxybenzoylserine; Ferroxamine minus Fe(3); Sn-Glycero-3-phosphocholine; Glycerophosphoglycerol; Sn-Glycero-3-phospho-1-inositol; Glycerophosphoserine; Phenethylamine; 3,4-Dihydroxyphenylacetaldehyde; L-Cysteine; Guanosine; Orotate; 2(alpha-D-Mannosyl)-D-glycerate; L-methionine-R-sulfoxide; DGMP; 4-Hydroxyphenylacetaldehyde; 3-(3-hydroxy-phenyl)propionate; D-Mannose 6-phosphate; Thiosulfate; Nitrous oxide; Maltotetraose; D-Alanyl-D-alanine; DTMP; Lipoate; Pyridoxal; D-Glucose 1-phosphate; L-Prolinylglycine; Beta D-Galactose; DUMP; (R)-Propane-1,2-diol; Superoxide anion; Alpha-D-Galactose 1-phosphate; DCMP; 2',3'-Cyclic CMP; 3 CMP; Urate; Shikimate; Coprogen unloaded (no Fe(III)); Silver; D-Cysteine; O-Acetyl-L-serine; Cu+; Aerobactin minus Fe3; Dopamine; D-tartrate; L-Galactonate; L-Homoserine; D-Carnitine; L-alanine-D-glutamate-meso-2,6-diaminoheptanedioate-D-alanine; 5-Dehydro-D-gluconate; L-alanine-D-glutamate-meso-2,6-diaminoheptanedioate; Psicoselysine; N-Acetyl-D-glucosamine(anhydrous)N-Acetylmuramic acid; Propanal; L-alanine-D-glutamate; 5-Methylthio-D-ribose; L-alanine-L-glutamate; Tetracycline; Minocycline; Arbutin; D-Xylonate; (2R,4S)-2-methyl-2,3,3,4-tetrahydroxytetrahydrofuran; Doxorubicin; 2,3-Dihydroxypropane-1-sulfonate; Cesium ion; Fusidic acid; Methylphosphonic acid; Chloramphenicol; Novobiocin; 2 Deoxy D glucose.
Boundary reactions, extracellular, leaves the system: Sulphoquinovose; 4-aminobenzoyl-glutamate; Rifampin; 1-O-methyl-Beta-D-glucuronate; Quinate; 3-Hydroxypropanoate; 2-Oxobutanoate; Glyoxylate; Glycogen; Gamma-glutamyl-gamma aminobutyric acid; 4-Hydroxybenzoate; Oxalate; N-Acetyl-L-glutamate; D-Glutamate; L-Citrulline; Hydroxylamine; Gly asp L; Gly glu L; L alanylglycine; Gly pro L; Ala L asp L; Ala Gln; Ala L glu L; Ala His; Ala Leu; Ala L Thr L; Gly asn L; Gly Gln; Gly Met; Met L ala L.
Boundary reactions, cytoplasm, leaves the system: Uracil.
Boundary reactions, extracellular, closed by default: Nitrite.